RNA polymerase - Sphingobium sp. SYK-6
KEGG pathway ssy03020
Organism: Sphingobium sp. SYK-6 (Prokaryotes > Bacteria > Alphaproteobacteria > Sphingobium)
Derived from the reference map by orthology, which does not show that the pathway is active here.
Class: Genetic Information Processing > Transcription

Genes
  rpoA (SLG_35380): DNA-directed RNA polymerase subunit alpha [K03040; EC 2.7.7.6]
  rpoB (SLG_15570): DNA-directed RNA polymerase subunit beta [K03043; EC 2.7.7.6]
  rpoC (SLG_15560): DNA-directed RNA polymerase subunit beta' [K03046; EC 2.7.7.6]
  rpoZ (SLG_23520): DNA-directed RNA polymerase subunit omega [K03060; EC 2.7.7.6]
